# Microbial metabolism in diverse environments - Trichoderma reesei RUT C-30 (part 1 of 2)
KEGG pathway trr01120
Organism: Trichoderma reesei RUT C-30 (Eukaryotes > Fungi > Ascomycetes > Sordariomycetes)
Genes are placed on KEGG's reference pathway by orthology. The organism may not use every step.
Class: Pathway map

Pentose phosphate pathway (Pentose phosphate cycle) (module M00004, complete in this genome):
1. beta-D-Glucose 6-phosphate <=> D-Glucono-1,5-lactone 6-phosphate. beta-D-Glucose 6-phosphate + NADP+ <=> D-Glucono-1,5-lactone 6-phosphate + NADPH + H+ (R02736, EC 1.1.1.363, 1.1.1.49). Catalysed by glucose-6-phosphate 1-dehydrogenase: M419DRAFT_99296. Alternatively: beta-D-Glucose 6-phosphate + NAD+ <=> D-Glucono-1,5-lactone 6-phosphate + NADH + H+ (R10907, EC 1.1.1.363). Catalysed by glucose-6-phosphate 1-dehydrogenase: M419DRAFT_99296.
2. D-Glucono-1,5-lactone 6-phosphate <=> 6-Phospho-D-gluconate. D-Glucono-1,5-lactone 6-phosphate + H2O <=> 6-Phospho-D-gluconate (R02035, EC 3.1.1.31). Catalysed by 6-phosphogluconolactonase: M419DRAFT_94199.
3. 6-Phospho-D-gluconate <=> D-Ribulose 5-phosphate. 6-Phospho-D-gluconate + NADP+ <=> D-Ribulose 5-phosphate + CO2 + NADPH + H+ (R01528, EC 1.1.1.44). Catalysed by 6-phosphogluconate dehydrogenase: M419DRAFT_107747. Alternatively: 6-Phospho-D-gluconate + NAD+ <=> D-Ribulose 5-phosphate + CO2 + NADH + H+ (R10221, EC 1.1.1.343). Catalysed by 6-phosphogluconate dehydrogenase: M419DRAFT_107747.
4. D-Ribulose 5-phosphate <=> D-Xylulose 5-phosphate (R01529, EC 5.1.3.1). Catalysed by ribulose-phosphate 3-epimerase: M419DRAFT_127630.
5. From the product of step 3: D-Ribulose 5-phosphate <=> D-Ribose 5-phosphate. D-Ribose 5-phosphate <=> D-Ribulose 5-phosphate (R01056, EC 5.3.1.6). Catalysed by ribose 5-phosphate isomerase A: M419DRAFT_95167; ribose 5-phosphate isomerase B: M419DRAFT_38814.
6. D-Ribose 5-phosphate + D-Xylulose 5-phosphate <=> Sedoheptulose 7-phosphate + D-Glyceraldehyde 3-phosphate. Sedoheptulose 7-phosphate + D-Glyceraldehyde 3-phosphate <=> D-Ribose 5-phosphate + D-Xylulose 5-phosphate (R01641, EC 2.2.1.1). Catalysed by transketolase: M419DRAFT_110941.
7. Sedoheptulose 7-phosphate + D-Glyceraldehyde 3-phosphate <=> D-Erythrose 4-phosphate + D-Fructose 6-phosphate (R08575, EC 2.2.1.2). Catalysed by transaldolase: M419DRAFT_101392, M419DRAFT_136351, M419DRAFT_85666.
8. D-Erythrose 4-phosphate + D-Xylulose 5-phosphate <=> D-Fructose 6-phosphate + D-Glyceraldehyde 3-phosphate. D-Fructose 6-phosphate + D-Glyceraldehyde 3-phosphate <=> D-Erythrose 4-phosphate + D-Xylulose 5-phosphate (R01067, EC 2.2.1.1). Catalysed by transketolase: M419DRAFT_110941.
9. D-Fructose 6-phosphate <=> alpha-D-Glucose 6-phosphate. alpha-D-Glucose 6-phosphate <=> D-Fructose 6-phosphate (R13199, EC 5.3.1.9). Catalysed by glucose-6-phosphate isomerase: M419DRAFT_90709.
10. alpha-D-Glucose 6-phosphate <=> beta-D-Glucose 6-phosphate (R02739, EC 5.1.3.15, 5.3.1.9). Catalysed by glucose-6-phosphate 1-epimerase: M419DRAFT_94824; glucose-6-phosphate isomerase: M419DRAFT_90709.

Formaldehyde assimilation, xylulose monophosphate pathway (module M00344, complete in this genome):
1. Formaldehyde <=> Glycerone. D-Xylulose 5-phosphate + Formaldehyde <=> D-Glyceraldehyde 3-phosphate + Glycerone (R01440, EC 2.2.1.3). Catalysed by dihydroxyacetone synthase: M419DRAFT_131902.
2. Glycerone <=> Glycerone phosphate. ATP + Glycerone <=> ADP + Glycerone phosphate (R01011, EC 2.7.1.29). Catalysed by triose/dihydroxyacetone kinase / FAD-AMP lyase (cyclizing): M419DRAFT_130671, M419DRAFT_26548, M419DRAFT_36354.
3. Glycerone phosphate <=> D-Fructose 1,6-bisphosphate. D-Fructose 1,6-bisphosphate <=> Glycerone phosphate + D-Glyceraldehyde 3-phosphate (R01068, EC 4.1.2.13). Catalysed by fructose-bisphosphate aldolase, class II: M419DRAFT_100873, M419DRAFT_38860.
4. D-Fructose 1,6-bisphosphate <=> D-Fructose 6-phosphate. D-Fructose 1,6-bisphosphate + H2O <=> D-Fructose 6-phosphate + Orthophosphate (R00762, EC 3.1.3.11). Catalysed by fructose-1,6-bisphosphatase I: M419DRAFT_83821.

Assimilatory sulfate reduction, sulfate => H2S (module M00176, complete in this genome):
1. Sulfate <=> Adenylyl sulfate. ATP + Sulfate <=> Diphosphate + Adenylyl sulfate (R00529, EC 2.7.7.4). Catalysed by sulfate adenylyltransferase: M419DRAFT_24431.
2. Adenylyl sulfate <=> 3'-Phosphoadenylyl sulfate. ATP + Adenylyl sulfate <=> ADP + 3'-Phosphoadenylyl sulfate (R00509, EC 2.7.1.25). Catalysed by adenylylsulfate kinase: M419DRAFT_99214.
3. 3'-Phosphoadenylyl sulfate <=> Sulfite. Thioredoxin + 3'-Phosphoadenylyl sulfate <=> Thioredoxin disulfide + Sulfite + Adenosine 3',5'-bisphosphate (R02021, EC 1.8.4.8). Catalysed by phosphoadenosine phosphosulfate reductase: M419DRAFT_83724.
4. Sulfite <=> Hydrogen sulfide. Hydrogen sulfide + 3 NADP+ + 3 H2O <=> Sulfite + 3 NADPH + 3 H+ (R00858, EC 1.8.1.2). Catalysed by sulfite reductase (NADPH) flavoprotein alpha-component: M419DRAFT_138931; sulfite reductase (NADPH) hemoprotein beta-component: M419DRAFT_140064.

Assimilatory nitrate reduction, nitrate => ammonia (module M00531, complete in this genome):
1. Nitrate <=> Nitrite. Nitrite + NAD+ + H2O <=> Nitrate + NADH + H+ (R00794, EC 1.7.1.1, 1.7.1.2). Catalysed by nitrate reductase (NAD(P)H): M419DRAFT_93515. Alternatively: Nitrite + NADP+ + H2O <=> Nitrate + NADPH + H+ (R00796, EC 1.7.1.2, 1.7.1.3). Catalysed by nitrate reductase (NAD(P)H): M419DRAFT_93515.
2. Nitrite <=> Ammonia. Ammonia + 3 NAD+ + 2 H2O <=> Nitrite + 3 NADH + 3 H+ (R00787, EC 1.7.1.4). Catalysed by nitrite reductase (NAD(P)H): M419DRAFT_13349. Alternatively: Ammonia + 3 NADP+ + 2 H2O <=> Nitrite + 3 NADPH + 3 H+ (R00789, EC 1.7.1.4). Catalysed by nitrite reductase (NAD(P)H): M419DRAFT_13349.

Galacturonate degradation, fungi, galacturonate => glycerol (module M00630, complete in this genome):
1. D-Galacturonate <=> L-Galactonate. L-Galactonate + NADP+ <=> D-Galacturonate + NADPH + H+ (R07676, EC 1.1.1.365, 1.1.1.-). Catalysed by D-galacturonate reductase: M419DRAFT_98078; D-galacturonate reductase: M419DRAFT_140803. Alternatively: L-Galactonate + NAD+ <=> D-Galacturonate + NADH + H+ (R10565, EC 1.1.1.-). Catalysed by D-galacturonate reductase: M419DRAFT_98078.
2. L-Galactonate <=> 2-Dehydro-3-deoxy-L-galactonate. L-Galactonate <=> 2-Dehydro-3-deoxy-L-galactonate + H2O (R10532, EC 4.2.1.146). Catalysed by L-galactonate dehydratase: M419DRAFT_11053, M419DRAFT_73300.
3. 2-Dehydro-3-deoxy-L-galactonate <=> L-Glyceraldehyde. 2-Dehydro-3-deoxy-L-galactonate <=> Pyruvate + L-Glyceraldehyde (R10550, EC 4.1.2.54). Catalysed by L-threo-3-deoxy-hexylosonate aldolase: M419DRAFT_7860.
4. L-Glyceraldehyde <=> Glycerol. L-Glyceraldehyde + NADPH + H+ <=> Glycerol + NADP+ (R10563, EC 1.1.1.372). Catalysed by L-glyceraldehyde reductase: M419DRAFT_136373.

Reductive pentose phosphate cycle (Calvin cycle) (module M00165, partly present):
1. CO2 + D-Ribulose 1,5-bisphosphate <=> 3-Phospho-D-glycerate. Reaction R00024. No gene is listed for this step.
2. 3-Phospho-D-glycerate <=> 3-Phospho-D-glyceroyl phosphate. ATP + 3-Phospho-D-glycerate <=> ADP + 3-Phospho-D-glyceroyl phosphate (R01512, EC 2.7.2.3). Catalysed by phosphoglycerate kinase: M419DRAFT_113180.
3. 3-Phospho-D-glyceroyl phosphate <=> D-Glyceraldehyde 3-phosphate. D-Glyceraldehyde 3-phosphate + Orthophosphate + NAD+ <=> 3-Phospho-D-glyceroyl phosphate + NADH + H+ (R01061, EC 1.2.1.12). Catalysed by glyceraldehyde 3-phosphate dehydrogenase (phosphorylating): M419DRAFT_121593.
4. D-Glyceraldehyde 3-phosphate <=> Glycerone phosphate (R01015, EC 5.3.1.1). Catalysed by triosephosphate isomerase (TIM): M419DRAFT_89810, M419DRAFT_99673.
5. D-Glyceraldehyde 3-phosphate + Glycerone phosphate <=> D-Fructose 1,6-bisphosphate. Reaction R01068 (M419DRAFT_100873, M419DRAFT_38860), as in step 3 of module M00344.
6. D-Fructose 1,6-bisphosphate <=> D-Fructose 6-phosphate. Reaction R00762 (M419DRAFT_83821), as in step 4 of module M00344.
7. D-Fructose 6-phosphate + D-Glyceraldehyde 3-phosphate <=> D-Erythrose 4-phosphate + D-Xylulose 5-phosphate. Reaction R01067 (M419DRAFT_110941), as in step 8 of module M00004.
8. D-Erythrose 4-phosphate + Glycerone phosphate <=> Sedoheptulose 1,7-bisphosphate. Sedoheptulose 1,7-bisphosphate <=> Glycerone phosphate + D-Erythrose 4-phosphate (R01829, EC 4.1.2.13). Catalysed by fructose-bisphosphate aldolase, class II: M419DRAFT_100873, M419DRAFT_38860.
9. From the product of step 7: D-Erythrose 4-phosphate + D-Fructose 6-phosphate <=> Sedoheptulose 7-phosphate + D-Glyceraldehyde 3-phosphate. Reaction R08575 (M419DRAFT_101392, M419DRAFT_136351, M419DRAFT_85666), as in step 7 of module M00004.
10. From the product of step 8: Sedoheptulose 1,7-bisphosphate <=> Sedoheptulose 7-phosphate. Sedoheptulose 1,7-bisphosphate + H2O <=> Sedoheptulose 7-phosphate + Orthophosphate (R01845, EC 3.1.3.37). Catalysed by sedoheptulose-bisphosphatase: M419DRAFT_85942.
11. Sedoheptulose 7-phosphate + D-Glyceraldehyde 3-phosphate <=> D-Ribose 5-phosphate + D-Xylulose 5-phosphate. Reaction R01641 (M419DRAFT_110941), as in step 6 of module M00004.
12. D-Ribose 5-phosphate <=> D-Ribulose 5-phosphate. Reaction R01056 (M419DRAFT_95167, M419DRAFT_38814), as in step 5 of module M00004.
13. From the product of step 11: D-Xylulose 5-phosphate <=> D-Ribulose 5-phosphate. Reaction R01529 (M419DRAFT_127630), as in step 4 of module M00004.
14. D-Ribulose 5-phosphate <=> D-Ribulose 1,5-bisphosphate. Reaction R01523. No gene is listed for this step.

C4-dicarboxylic acid cycle, phosphoenolpyruvate carboxykinase type (module M00170, partly present):
1. Phosphoenolpyruvate <=> Oxaloacetate. Reaction R00345. No gene is listed for this step.
2. Oxaloacetate <=> L-Aspartate. L-Aspartate + 2-Oxoglutarate <=> Oxaloacetate + L-Glutamate (R00355, EC 2.6.1.1). Catalysed by aspartate aminotransferase, cytoplasmic: M419DRAFT_135904; aspartate aminotransferase, mitochondrial: M419DRAFT_114383.
3. L-Aspartate <=> Oxaloacetate. Reaction R00355 (M419DRAFT_135904, M419DRAFT_114383), as in step 2 of module M00170.
4. Oxaloacetate <=> Phosphoenolpyruvate. ATP + Oxaloacetate <=> ADP + Phosphoenolpyruvate + CO2 (R00341, EC 4.1.1.49). Catalysed by phosphoenolpyruvate carboxykinase (ATP): M419DRAFT_92198.

Further reactions:
* Acetyl-CoA <=> Malonyl-CoA. ATP + Acetyl-CoA + HCO3- <=> ADP + Orthophosphate + Malonyl-CoA (R00742, EC 6.4.1.2). Catalysed by acetyl-CoA carboxylase / biotin carboxylase 1: M419DRAFT_25083.
* 3-Hydroxypropionyl-CoA <=> Propenoyl-CoA. 3-Hydroxypropionyl-CoA <=> Propenoyl-CoA + H2O (R03045, EC 4.2.1.17). Catalysed by enoyl-CoA hydratase: M419DRAFT_72207, M419DRAFT_88423.
* Succinate <=> Fumarate. Quinone + Succinate <=> Hydroquinone + Fumarate (R02164, EC 1.3.5.1). Catalysed by succinate dehydrogenase (ubiquinone) flavoprotein subunit: M419DRAFT_97069; succinate dehydrogenase (ubiquinone) iron-sulfur subunit: M419DRAFT_26050; succinate dehydrogenase (ubiquinone) cytochrome b560 subunit: M419DRAFT_77010; succinate dehydrogenase (ubiquinone) membrane anchor subunit: M419DRAFT_123747.
* Fumarate <=> (S)-Malate. (S)-Malate <=> Fumarate + H2O (R01082, EC 4.2.1.2). Catalysed by fumarate hydratase, class II: M419DRAFT_72915.
* Crotonoyl-CoA <=> (S)-3-Hydroxybutanoyl-CoA. (S)-3-Hydroxybutanoyl-CoA <=> Crotonoyl-CoA + H2O (R03026, EC 4.2.1.17). Catalysed by enoyl-CoA hydratase: M419DRAFT_72207, M419DRAFT_88423.
* Acetoacetyl-CoA <=> Acetyl-CoA. 2 Acetyl-CoA <=> CoA + Acetoacetyl-CoA (R00238, EC 2.3.1.9). Catalysed by acetyl-CoA C-acetyltransferase: M419DRAFT_25472, M419DRAFT_95607.
* Pyruvate <=> Oxaloacetate. ATP + Pyruvate + HCO3- <=> ADP + Orthophosphate + Oxaloacetate (R00344, EC 6.4.1.1). Catalysed by pyruvate carboxylase: M419DRAFT_24307.
* Oxaloacetate <=> (S)-Malate. (S)-Malate + NAD+ <=> Oxaloacetate + NADH + H+ (R00342, EC 1.1.1.37). Catalysed by malate dehydrogenase: M419DRAFT_138994, M419DRAFT_39524.
* 2-Oxoglutarate <=> Isocitrate. Isocitrate + NADP+ <=> 2-Oxoglutarate + CO2 + NADPH + H+ (R00267, EC 1.1.1.42). Catalysed by isocitrate dehydrogenase: M419DRAFT_89404.
* Isocitrate <=> cis-Aconitate. Isocitrate <=> cis-Aconitate + H2O (R01900, EC 4.2.1.3). Catalysed by aconitate hydratase: M419DRAFT_24798.
* cis-Aconitate <=> Citrate. Citrate <=> cis-Aconitate + H2O (R01325, EC 4.2.1.3). Catalysed by aconitate hydratase: M419DRAFT_24798.
* Citrate <=> Acetyl-CoA. ATP + Citrate + CoA <=> ADP + Orthophosphate + Acetyl-CoA + Oxaloacetate (R00352, EC 2.3.3.8). Catalysed by ATP citrate (pro-S)-lyase: M419DRAFT_141570, M419DRAFT_25166.
* 2-Oxoglutarate + Acetyl-CoA <=> (R)-2-Hydroxybutane-1,2,4-tricarboxylate. Acetyl-CoA + H2O + 2-Oxoglutarate <=> (R)-2-Hydroxybutane-1,2,4-tricarboxylate + CoA (R00271, EC 2.3.3.14). Catalysed by homocitrate synthase: M419DRAFT_111054.
* (Z)-But-1-ene-1,2,4-tricarboxylate <=> Homoisocitrate. Homoisocitrate <=> (Z)-But-1-ene-1,2,4-tricarboxylate + H2O (R04371, EC 4.2.1.36). Catalysed by homoaconitate hydratase: M419DRAFT_142874.
* Homoisocitrate <=> 2-Oxoadipate. Homoisocitrate + NAD+ <=> 2-Oxoadipate + CO2 + NADH + H+ (R01934, EC 1.1.1.87). Catalysed by homoisocitrate dehydrogenase: M419DRAFT_138813.
* Oxaloacetate + Acetyl-CoA <=> Citrate. Citrate + CoA <=> Acetyl-CoA + H2O + Oxaloacetate (R00351, EC 2.3.3.1, 2.3.3.5). Catalysed by citrate synthase: M419DRAFT_24912; 2-methylcitrate synthase: M419DRAFT_11095.
* Isocitrate <=> Oxalosuccinate. Isocitrate + NADP+ <=> Oxalosuccinate + NADPH + H+ (R01899, EC 1.1.1.42). Catalysed by isocitrate dehydrogenase: M419DRAFT_89404.
* Oxalosuccinate <=> 2-Oxoglutarate. Oxalosuccinate <=> 2-Oxoglutarate + CO2 (R00268, EC 1.1.1.42). Catalysed by isocitrate dehydrogenase: M419DRAFT_89404.
* 2-Oxoglutarate <=> L-Glutamate. L-Glutamate + NADP+ + H2O <=> 2-Oxoglutarate + Ammonia + NADPH + H+ (R00248, EC 1.4.1.4). Catalysed by glutamate dehydrogenase (NADP+): M419DRAFT_93755.
* 5-Oxopentanoate <=> Glutarate. 5-Oxopentanoate + NAD+ + H2O <=> Glutarate + NADH + H+ (R02401, EC 1.2.1.20). Catalysed by succinate-semialdehyde dehydrogenase / glutarate-semialdehyde dehydrogenase: M419DRAFT_9786.
* Glutaryl-CoA <=> Crotonoyl-CoA. Glutaryl-CoA + Electron-transferring flavoprotein <=> Crotonoyl-CoA + Reduced electron-transferring flavoprotein + CO2 (R02488, EC 1.3.8.6). Catalysed by glutaryl-CoA dehydrogenase: M419DRAFT_138899.
* Glycine <=> L-Serine. 5,10-Methylenetetrahydrofolate + Glycine + H2O <=> Tetrahydrofolate + L-Serine (R00945, EC 2.1.2.1). Catalysed by glycine hydroxymethyltransferase: M419DRAFT_123962, M419DRAFT_98251.
* L-Serine <=> Hydroxypyruvate. L-Serine + Glyoxylate <=> Hydroxypyruvate + Glycine (R00588, EC 2.6.1.45). Catalysed by alanine-glyoxylate transaminase / serine-glyoxylate transaminase / serine-pyruvate transaminase: M419DRAFT_137478.
* Hydroxypyruvate <=> D-Glycerate. D-Glycerate + NAD+ <=> Hydroxypyruvate + NADH + H+ (R01388, EC 1.1.1.26). Catalysed by glyoxylate reductase: M419DRAFT_86458.
* 2-Phospho-D-glycerate <=> Phosphoenolpyruvate. 2-Phospho-D-glycerate <=> Phosphoenolpyruvate + H2O (R00658, EC 4.2.1.11). Catalysed by enolase 1/2/3: M419DRAFT_123337.
* 5-Carboxy-2-pentenoyl-CoA <=> (3S)-3-Hydroxyadipyl-CoA. 5-Carboxy-2-pentenoyl-CoA + H2O <=> (3S)-3-Hydroxyadipyl-CoA (R06942, EC 4.2.1.17). Catalysed by enoyl-CoA hydratase: M419DRAFT_72207, M419DRAFT_88423.
* (3S)-3-Hydroxyadipyl-CoA <=> 3-Oxoadipyl-CoA. (3S)-3-Hydroxyadipyl-CoA + NAD+ <=> 3-Oxoadipyl-CoA + NADH + H+ (R06941, EC 1.1.1.157). Catalysed by 3-hydroxybutyryl-CoA dehydrogenase: M419DRAFT_25832.
* Pyruvate <=> L-Alanine. L-Alanine + 2-Oxoglutarate <=> Pyruvate + L-Glutamate (R00258, EC 2.6.1.2). Catalysed by alanine transaminase: M419DRAFT_83089.
* Acetate <=> Acetyl phosphate. ATP + Acetate <=> ADP + Acetyl phosphate (R00315, EC 2.7.2.1). Catalysed by acetate kinase: M419DRAFT_99242.
* Acetate <=> Acetyl-CoA. ATP + Acetate + CoA <=> AMP + Diphosphate + Acetyl-CoA (R00235, EC 6.2.1.1). Catalysed by acetyl-CoA synthetase: M419DRAFT_94039.
* Formate + Tetrahydrofolate <=> 10-Formyltetrahydrofolate. Tetrahydrofolate + Formate + ATP <=> ADP + Orthophosphate + 10-Formyltetrahydrofolate (R00943, EC 6.3.4.3). Catalysed by methylenetetrahydrofolate dehydrogenase (NADP+) / methenyltetrahydrofolate cyclohydrolase / formyltetrahydrofolate synthetase: M419DRAFT_95812.
* 10-Formyltetrahydrofolate <=> 5,10-Methenyltetrahydrofolate. 5,10-Methenyltetrahydrofolate + H2O <=> 10-Formyltetrahydrofolate + H+ (R01655, EC 3.5.4.9). Catalysed by methylenetetrahydrofolate dehydrogenase (NADP+) / methenyltetrahydrofolate cyclohydrolase / formyltetrahydrofolate synthetase: M419DRAFT_95812.
* 5,10-Methenyltetrahydrofolate <=> 5,10-Methylenetetrahydrofolate. 5,10-Methylenetetrahydrofolate + NADP+ <=> 5,10-Methenyltetrahydrofolate + NADPH (R01220, EC 1.5.1.5). Catalysed by methylenetetrahydrofolate dehydrogenase (NADP+) / methenyltetrahydrofolate cyclohydrolase / formyltetrahydrofolate synthetase: M419DRAFT_95812.
* (2R)-3-Sulfolactate <=> 3-Sulfopyruvate. (2R)-3-Sulfolactate + NAD+ <=> 3-Sulfopyruvate + NADH + H+ (R07136, EC 1.1.1.37). Catalysed by malate dehydrogenase: M419DRAFT_138994, M419DRAFT_39524.
* D-Galactonate <=> 2-Dehydro-3-deoxy-D-galactonate. D-Galactonate <=> 2-Dehydro-3-deoxy-D-galactonate + H2O (R03033, EC 4.2.1.6). Catalysed by galactonate dehydratase: M419DRAFT_84063.
* L-Aspartate <=> 4-Phospho-L-aspartate. ATP + L-Aspartate <=> ADP + 4-Phospho-L-aspartate (R00480, EC 2.7.2.4). Catalysed by aspartate kinase: M419DRAFT_115584.
* 4-Phospho-L-aspartate <=> L-Aspartate 4-semialdehyde. L-Aspartate 4-semialdehyde + Orthophosphate + NADP+ <=> 4-Phospho-L-aspartate + NADPH + H+ (R02291, EC 1.2.1.11). Catalysed by aspartate-semialdehyde dehydrogenase: M419DRAFT_100531.
* 3-Oxopropanoate <=> Acetyl-CoA. 3-Oxopropanoate + CoA + NAD+ <=> Acetyl-CoA + CO2 + NADH + H+ (R00705, EC 1.2.1.18, 1.2.1.27). Catalysed by malonate-semialdehyde dehydrogenase (acetylating) / methylmalonate-semialdehyde dehydrogenase: M419DRAFT_12764, M419DRAFT_31668.
* 3-Oxopropanoate <=> Acetyl-CoA. 3-Oxopropanoate + CoA + NADP+ <=> Acetyl-CoA + CO2 + NADPH + H+ (R00706, EC 1.2.1.18). Catalysed by malonate-semialdehyde dehydrogenase (acetylating) / methylmalonate-semialdehyde dehydrogenase: M419DRAFT_12764, M419DRAFT_31668.
* D-Fructose 6-phosphate <=> D-Fructose 1,6-bisphosphate. ATP + D-Fructose 6-phosphate <=> ADP + D-Fructose 1,6-bisphosphate (R00756, EC 2.7.1.11). Catalysed by 6-phosphofructokinase 1: M419DRAFT_84691.
* (S)-Malate <=> Pyruvate + CO2. (S)-Malate + NADP+ <=> Pyruvate + CO2 + NADPH + H+ (R00216, EC 1.1.1.40). Catalysed by malate dehydrogenase (oxaloacetate-decarboxylating)(NADP+): M419DRAFT_138254.
* 2-Methylcitrate <=> (Z)-But-2-ene-1,2,3-tricarboxylate. 2-Methylcitrate <=> (Z)-But-2-ene-1,2,3-tricarboxylate + H2O (R04424, EC 4.2.1.79). Catalysed by 2-methylcitrate dehydratase: M419DRAFT_109205.
* Acetaldehyde <=> Acetate. Acetaldehyde + NAD+ + H2O <=> Acetate + NADH + H+ (R00710, EC 1.2.1.3). Catalysed by aldehyde dehydrogenase (NAD+): M419DRAFT_102498, M419DRAFT_24878, M419DRAFT_35855, M419DRAFT_77442.
* Ethylene oxide <=> Ethylene glycol. Ethylene oxide + H2O <=> Ethylene glycol (R05842, EC 3.3.2.10). Catalysed by soluble epoxide hydrolase / lipid-phosphate phosphatase: M419DRAFT_69084, M419DRAFT_72359.
* Glycolate <=> Glyoxylate. Glycolate + NAD+ <=> Glyoxylate + NADH + H+ (R00717, EC 1.1.1.26). Catalysed by glyoxylate reductase: M419DRAFT_86458.
* 3-Hydroxypropanoate <=> 3-Oxopropanoate. 3-Hydroxypropanoate + NAD+ <=> 3-Oxopropanoate + NADH + H+ (R01608, EC 1.1.1.59). Catalysed by 3-hydroxyisobutyrate/3-hydroxypropionate dehydrogenase: M419DRAFT_73258.
* Succinate <=> Succinyl-CoA. ITP + Succinate + CoA <=> IDP + Orthophosphate + Succinyl-CoA (R00727, EC 6.2.1.4). Catalysed by succinyl-CoA synthetase alpha subunit: M419DRAFT_102261, M419DRAFT_93406; succinyl-CoA synthetase beta subunit: M419DRAFT_102800, M419DRAFT_135123.
* Fumarate + Acetoacetate <=> 4-Fumarylacetoacetate. Acetoacetate + Fumarate <=> 4-Fumarylacetoacetate + H2O (R01364, EC 3.7.1.2). Catalysed by fumarylacetoacetase: M419DRAFT_98167.
* (S)-Malate <=> Glyoxylate. (S)-Malate + CoA <=> Acetyl-CoA + H2O + Glyoxylate (R00472, EC 2.3.3.9). Catalysed by malate synthase: M419DRAFT_82415.
* Pyruvate <=> Phosphoenolpyruvate. ATP + Pyruvate <=> ADP + Phosphoenolpyruvate (R00200, EC 2.7.1.40). Catalysed by pyruvate kinase: M419DRAFT_94961.
* Pyruvate <=> Acetyl-CoA. Pyruvate + CoA + NAD+ <=> Acetyl-CoA + CO2 + NADH + H+ (R00209, EC 1.2.1.104). Catalysed by pyruvate dehydrogenase E1 component subunit alpha: M419DRAFT_101508; pyruvate dehydrogenase E1 component subunit beta: M419DRAFT_140781; dihydrolipoyl dehydrogenase: M419DRAFT_78299; pyruvate dehydrogenase E2 component (dihydrolipoyllysine-residue acetyltransferase): M419DRAFT_67476.
* Pyruvate + Succinate semialdehyde <=> 2,4-Dihydroxyhept-2-enedioate. Succinate semialdehyde + Pyruvate <=> 2,4-Dihydroxyhept-2-enedioate (R01647, EC 4.1.2.52). Catalysed by 4-hydroxy-2-oxoheptanedioate aldolase: M419DRAFT_81854.
* Succinate semialdehyde <=> Succinate. Succinate semialdehyde + NAD+ + H2O <=> Succinate + NADH + H+ (R00713, EC 1.2.1.16). Catalysed by succinate-semialdehyde dehydrogenase / glutarate-semialdehyde dehydrogenase: M419DRAFT_9786.
* Succinate semialdehyde <=> Succinate. Succinate semialdehyde + NADP+ + H2O <=> Succinate + NADPH + H+ (R00714, EC 1.2.1.16, 1.2.1.79). Catalysed by succinate-semialdehyde dehydrogenase / glutarate-semialdehyde dehydrogenase: M419DRAFT_9786.
* (S)-3-Hydroxybutanoyl-CoA <=> Acetoacetyl-CoA. (S)-3-Hydroxybutanoyl-CoA + NADP+ <=> Acetoacetyl-CoA + NADPH + H+ (R01976, EC 1.1.1.157). Catalysed by 3-hydroxybutyryl-CoA dehydrogenase: M419DRAFT_25832.
* L-Glutamate <=> L-Glutamine. 2 L-Glutamate + NAD+ <=> L-Glutamine + 2-Oxoglutarate + NADH + H+ (R00093, EC 1.4.1.14). Catalysed by glutamate synthase (NADH): M419DRAFT_24904.
* L-Glutamate <=> 2-Oxoglutarate. L-Glutamate + NAD+ + H2O <=> 2-Oxoglutarate + Ammonia + NADH + H+ (R00243, EC 1.4.1.2). Catalysed by glutamate dehydrogenase: M419DRAFT_33831.
